De Novo Triacylglycerol Biosynthesis TG(15:0/16:0/22:2(13Z,16Z)) (SMP0016991, PW017866)

Organism: Homo sapiens
Category: Metabolite Pathway / Metabolic

Summary:
A triglyceride (TG, triacylglycerol, TAG, or triacylglyceride) is an ester derived from glycerol and three fatty acids. Triglycerides are the main constituents of body fat in humans and other animals, as well as vegetable fat. They are also present in the blood to enable the bidirectional transference of adipose fat and blood glucose from the liver, and are a major component of human skin oils. (Wikipedia) De novo biosynthesis of triglycerides is also known as the phosphatidic acid pathway, and it is mainly associated with the liver and adipose tissue. All membrane-localized enzymes are coloured dark green in the image. First, dihydroxyacetone phosphate (or glycerone phosphate) from glycolysis is used by the cytosolic enzyme glycerol-3-phosphate dehydrogenase [NAD(+)] to synthesize sn-glycerol 3-phosphate. Second, the mitochondrial outer membrane enzyme glycerol-3-phosphate acyltransferase esterifies an acyl-group to the sn-1 position of sn-glycerol 3-phosphate to form 1-acyl-sn-glycerol 3-phosphate (lysophosphatidic acid or LPA). The next three steps are localized to the endoplasmic reticulum membrane. The enzyme 1-acyl-sn-glycerol-3-phosphate acyltransferase converts LPA into phosphatidic acid (1,2-diacyl-sn-glycerol 3-phosphate) by esterifying an acyl-group to the sn-2 position of the glycerol backbone. Next, magnesium-dependent phosphatidate phosphatase catalyzes the conversion of phosphatidic acid into diacylglycerol. Last, the enzyme diacylglycerol O-acyltransferase synthesizes triacylglycerol from diacylglycerol and a fatty acyl-CoA.

Proteins:
Glycerol-3-phosphate acyltransferase 1, mitochondrial (GPAM, Q9HCL2); Glycerol-3-phosphate dehydrogenase [NAD(+)], cytoplasmic (GPD1, P21695); 1-acyl-sn-glycerol-3-phosphate acyltransferase alpha (AGPAT1, Q99943); Diacylglycerol O-acyltransferase 1 (DGAT1, O75907); Phosphatidate phosphatase LPIN1 (LPIN1, Q14693)

Metabolites:
Coenzyme A; DG(15:0/16:0/0:0); Dihydroxyacetone phosphate; Docosadienoyl-CoA; Glycerol 3-phosphate; Hydrogen Ion; LPA(15:0/0:0); NAD; NADH; PA(15:0/16:0); Palmityl-CoA; Pentadecanoyl-CoA; Phosphate; TG(15:0/16:0/22:2(13Z,16Z)); Water

Reactions:
1. NADH + Dihydroxyacetone phosphate + Hydrogen Ion => NAD + Glycerol 3-phosphate; catalyst: Glycerol-3-phosphate dehydrogenase [NAD(+)], cytoplasmic (GPD1)
2. Pentadecanoyl-CoA + Glycerol 3-phosphate => Coenzyme A + LPA(15:0/0:0); catalyst: Glycerol-3-phosphate acyltransferase 1, mitochondrial (GPAM)
3. Palmityl-CoA + LPA(15:0/0:0) => Coenzyme A + PA(15:0/16:0); catalyst: 1-acyl-sn-glycerol-3-phosphate acyltransferase alpha (AGPAT1)
4. Water + PA(15:0/16:0) => DG(15:0/16:0/0:0) + Phosphate; catalyst: Phosphatidate phosphatase LPIN1 (LPIN1)
5. DG(15:0/16:0/0:0) + Docosadienoyl-CoA => Coenzyme A + TG(15:0/16:0/22:2(13Z,16Z)); catalyst: Diacylglycerol O-acyltransferase 1 (DGAT1)

Linked pathways:
Glycolysis via Dihydroxyacetone phosphate

References:
PMID 18238778, PMID 21873652, PMID 16214399, PMID 8944226, PMID 24549054, PMID 7772607, PMID 14702039, PMID 17974005